KBase model GCF_000009865.1: Methane metabolism
Organism: Staphylococcus haemolyticus JCSC1435
4 reactions and 5 genes.
The model file names no subsystems; reactions are grouped by the subsystem or pathway that their identifiers have in BiGG, VMH, KEGG or MetaCyc, so a group may be only a fragment of its pathway.

- D-arabino-6-Phospho-hex-3-ulose <=> D-fructose-6-phosphate in the cytosol. D-arabino-hex-3-ulose-6-phosphate isomerase (EC 5.3.1.27), encoded by SH_RS11675. KEGG R05339.
- ATP + D-fructose-6-phosphate <=> ADP + H+ + D-fructose-1,6-bisphosphate in the cytosol. ATP:D-fructose-6-phosphate 1-phosphotransferase (EC 2.7.1.11), encoded by SH_RS06000. KEGG R00756.
- H2O + D-fructose-1,6-bisphosphate => Phosphate + D-fructose-6-phosphate in the cytosol. D-Fructose-1,6-bisphosphate 1-phosphohydrolase (EC 3.1.3.11), encoded by SH_RS02575. KEGG R00762.
- D-fructose-1,6-bisphosphate <=> Glycerone-phosphate + Glyceraldehyde3-phosphate in the cytosol. D-fructose-1,6-bisphosphate D-glyceraldehyde-3-phosphate-lyase (glycerone-phosphate-forming) (EC 4.1.2.13), encoded by SH_RS04300 or SH_RS02075. KEGG R01068.

Genes: SH_RS06000, SH_RS02575, SH_RS04300, SH_RS02075, SH_RS11675